A KEGG organism pathway
Organism: Treponema pallidum subsp. pallidum Mexico A (Prokaryotes > Bacteria > Spirochaetota > Treponema)
The steps and any description are KEGG's general ones. This genome's genes are matched to them by orthology.

Reaction sequence 1 (genes listed for only part of it):
(1) D-Glyceraldehyde 3-phosphate + Pyruvate <=> 1-Deoxy-D-xylulose 5-phosphate. Pyruvate + D-Glyceraldehyde 3-phosphate <=> 1-Deoxy-D-xylulose 5-phosphate + CO2 (R05636, EC 2.2.1.7). Catalysed by 1-deoxy-D-xylulose-5-phosphate synthase: dxs (TPAMA_0824).
(2) 1-Deoxy-D-xylulose 5-phosphate <=> 2-C-Methyl-D-erythritol 4-phosphate. 2-C-Methyl-D-erythritol 4-phosphate + NADP+ <=> 1-Deoxy-D-xylulose 5-phosphate + NADPH + H+ (R05688, EC 1.1.1.267). Catalysed by 1-deoxy-D-xylulose-5-phosphate reductoisomerase: dxr (TPAMA_0601).
(3) 2-C-Methyl-D-erythritol 4-phosphate <=> 4-(Cytidine 5'-diphospho)-2-C-methyl-D-erythritol. 2-C-Methyl-D-erythritol 4-phosphate + CTP <=> 4-(Cytidine 5'-diphospho)-2-C-methyl-D-erythritol + Diphosphate (R05633, EC 2.7.7.60). Catalysed by 2-C-methyl-D-erythritol 4-phosphate cytidylyltransferase / 2-C-methyl-D-erythritol 2,4-cyclodiphosphate synthase: ispDF (TPAMA_0512).
(4) 4-(Cytidine 5'-diphospho)-2-C-methyl-D-erythritol <=> 2-Phospho-4-(cytidine 5'-diphospho)-2-C-methyl-D-erythritol. 4-(Cytidine 5'-diphospho)-2-C-methyl-D-erythritol + ATP <=> 2-Phospho-4-(cytidine 5'-diphospho)-2-C-methyl-D-erythritol + ADP (R05634, EC 2.7.1.148). Catalysed by 4-diphosphocytidyl-2-C-methyl-D-erythritol kinase: ispE (TPAMA_0371).
(5) 2-Phospho-4-(cytidine 5'-diphospho)-2-C-methyl-D-erythritol <=> 2-C-Methyl-D-erythritol 2,4-cyclodiphosphate. 2-Phospho-4-(cytidine 5'-diphospho)-2-C-methyl-D-erythritol <=> 2-C-Methyl-D-erythritol 2,4-cyclodiphosphate + CMP (R05637, EC 4.6.1.12). Catalysed by 2-C-methyl-D-erythritol 4-phosphate cytidylyltransferase / 2-C-methyl-D-erythritol 2,4-cyclodiphosphate synthase: ispDF.
(6) 2-C-Methyl-D-erythritol 2,4-cyclodiphosphate <=> 1-Hydroxy-2-methyl-2-butenyl 4-diphosphate. 2-C-Methyl-D-erythritol 2,4-cyclodiphosphate + 2 Reduced ferredoxin <=> 1-Hydroxy-2-methyl-2-butenyl 4-diphosphate + H2O + 2 Oxidized ferredoxin (R08689, EC 1.17.7.1). Catalysed by (E)-4-hydroxy-3-methylbut-2-enyl-diphosphate synthase: ispG (TPAMA_0446). Alternatively: 1-Hydroxy-2-methyl-2-butenyl 4-diphosphate + H2O + Oxidized flavodoxin <=> 2-C-Methyl-D-erythritol 2,4-cyclodiphosphate + Reduced flavodoxin (R10859, EC 1.17.7.3). Catalysed by (E)-4-hydroxy-3-methylbut-2-enyl-diphosphate synthase: ispG.
(7) 1-Hydroxy-2-methyl-2-butenyl 4-diphosphate <=> Isopentenyl diphosphate. 1-Hydroxy-2-methyl-2-butenyl 4-diphosphate + 2 Reduced ferredoxin + 2 H+ <=> Isopentenyl diphosphate + 2 Oxidized ferredoxin + H2O (R05884, EC 1.17.7.4). Catalysed by 4-hydroxy-3-methylbut-2-en-1-yl diphosphate reductase: ispH (TPAMA_0547).
(8) Isopentenyl diphosphate <=> Dimethylallyl diphosphate. Reaction R01123. No gene is listed for this step.

Further reactions:
L-Glutamate <=> L-Glutamyl-tRNA(Glu). tRNA(Glu) + L-Glutamate + ATP <=> L-Glutamyl-tRNA(Glu) + Diphosphate + AMP (R05578, EC 6.1.1.17). Catalysed by glutamyl-tRNA synthetase: gltX (TPAMA_0673).
2-Phosphoglycolate <=> Glycolate. 2-Phosphoglycolate + H2O <=> Glycolate + Orthophosphate (R01334, EC 3.1.3.18). Catalysed by phosphoglycolate phosphatase: gph (TPAMA_0554).
Glycine <=> L-Serine. 5,10-Methylenetetrahydrofolate + Glycine + H2O <=> Tetrahydrofolate + L-Serine (R00945, EC 2.1.2.1). Catalysed by glycine hydroxymethyltransferase: glyA (TPAMA_0329).
Riboflavin <=> FMN. ATP + Riboflavin <=> ADP + FMN (R00549, EC 2.7.1.26). Catalysed by riboflavin kinase / FMN adenylyltransferase: ribF (TPAMA_0888).
FMN <=> FAD. ATP + FMN <=> Diphosphate + FAD (R00161, EC 2.7.7.2). Catalysed by riboflavin kinase / FMN adenylyltransferase: ribF.
Anthraniloyl-CoA <=> 2-Methylquinolin-4-ol. Anthraniloyl-CoA + 2 Malonyl-CoA <=> 2-Methylquinolin-4-ol + 3 CO2 + 3 CoA (R12049, EC 2.3.1.-). Catalysed by acyl carrier protein: acpP (TPAMA_0808).
L-Methionine <=> S-Adenosyl-L-methionine. Orthophosphate + Diphosphate + S-Adenosyl-L-methionine <=> ATP + L-Methionine + H2O (R00177, EC 2.5.1.6). Catalysed by S-adenosylmethionine synthetase: metK (TPAMA_0794).
Amylose <=> Starch (R02110, EC 2.4.1.18). Catalysed by 1,4-alpha-glucan branching enzyme: TPAMA_0358.
Phenylpyruvate <=> L-Phenylalanine. L-Phenylalanine + 2-Oxoglutarate <=> Phenylpyruvate + L-Glutamate (R00694, EC 2.6.1.1). Catalysed by aspartate aminotransferase: TPAMA_0223.
trans,trans-Farnesyl diphosphate <=> di-trans,poly-cis-Undecaprenyl diphosphate. trans,trans-Farnesyl diphosphate + 8 Isopentenyl diphosphate <=> di-trans,poly-cis-Undecaprenyl diphosphate + 8 Diphosphate (R06447, EC 2.5.1.31). Catalysed by undecaprenyl diphosphate synthase: uppS (TPAMA_0603).
trans,trans-Farnesyl diphosphate <=> all-trans-Octaprenyl diphosphate. trans,trans-Farnesyl diphosphate + 5 Isopentenyl diphosphate <=> all-trans-Octaprenyl diphosphate + 5 Diphosphate (R09248, EC 2.5.1.90). Catalysed by octaprenyl-diphosphate synthase: TPAMA_0683.
L-Aspartate <=> Oxaloacetate. L-Aspartate + 2-Oxoglutarate <=> Oxaloacetate + L-Glutamate (R00355, EC 2.6.1.1). Catalysed by aspartate aminotransferase: TPAMA_0223.
Pyruvate <=> Acetyl-CoA. 2 Reduced ferredoxin + Acetyl-CoA + CO2 + 2 H+ <=> 2 Oxidized ferredoxin + Pyruvate + CoA (R01196, EC 1.2.7.1). Catalysed by pyruvate-ferredoxin/flavodoxin oxidoreductase: TPAMA_0939.
Oxaloacetate <=> Phosphoenolpyruvate. GTP + Oxaloacetate <=> GDP + Phosphoenolpyruvate + CO2 (R00431, EC 4.1.1.32). Catalysed by phosphoenolpyruvate carboxykinase (GTP): pckG (TPAMA_0122).
Oxaloacetate <=> Phosphoenolpyruvate. ITP + Oxaloacetate <=> IDP + Phosphoenolpyruvate + CO2 (R00726, EC 4.1.1.32). Catalysed by phosphoenolpyruvate carboxykinase (GTP): pckG.
L-Tyrosine <=> 3-(4-Hydroxyphenyl)pyruvate. L-Tyrosine + 2-Oxoglutarate <=> 3-(4-Hydroxyphenyl)pyruvate + L-Glutamate (R00734, EC 2.6.1.1). Catalysed by aspartate aminotransferase: TPAMA_0223.
Dimethylallyl diphosphate <=> tRNA containing 6-isopentenyladenosine. Dimethylallyl diphosphate + tRNA adenine <=> Diphosphate + tRNA containing 6-isopentenyladenosine (R01122, EC 2.5.1.75). Catalysed by tRNA dimethylallyltransferase: miaA (TPAMA_0637).
Dimethylallyl diphosphate <=> 1-Hydroxy-2-methyl-2-butenyl 4-diphosphate. Dimethylallyl diphosphate + 2 Oxidized ferredoxin + H2O <=> 1-Hydroxy-2-methyl-2-butenyl 4-diphosphate + 2 Reduced ferredoxin + 2 H+ (R08210, EC 1.17.7.4). Catalysed by 4-hydroxy-3-methylbut-2-en-1-yl diphosphate reductase: ispH.
L-Glutamate <=> 2-Oxoglutarate. 2 L-Glutamate + NADP+ <=> L-Glutamine + 2-Oxoglutarate + NADPH + H+ (R00114, EC 1.4.1.13). Catalysed by glutamate synthase (NADPH) small chain: gltD (TPAMA_0735).
L-Glutamate <=> L-Glutamyl 5-phosphate. ATP + L-Glutamate <=> ADP + L-Glutamyl 5-phosphate (R00239, EC 2.7.2.11). Catalysed by glutamate 5-kinase: proB (TPAMA_0351).
3-Phospho-D-glycerate <=> 3-Phospho-D-glyceroyl phosphate. ATP + 3-Phospho-D-glycerate <=> ADP + 3-Phospho-D-glyceroyl phosphate (R01512, EC 2.7.2.3). Catalysed by phosphoglycerate kinase: pgk (TPAMA_0538).
2-Phospho-D-glycerate <=> Phosphoenolpyruvate. 2-Phospho-D-glycerate <=> Phosphoenolpyruvate + H2O (R00658, EC 4.2.1.11). Catalysed by enolase 1/2/3: eno (TPAMA_0817).
2-Phospho-D-glycerate <=> 3-Phospho-D-glycerate (R01518, EC 5.4.2.11). Catalysed by 2,3-bisphosphoglycerate-dependent phosphoglycerate mutase: TPAMA_0168.
L-Proline <=> (S)-1-Pyrroline-5-carboxylate. L-Proline + NAD+ <=> (S)-1-Pyrroline-5-carboxylate + NADH + H+ (R01248, EC 1.5.1.2). Catalysed by pyrroline-5-carboxylate reductase: proC (TPAMA_0797).
L-Proline <=> (S)-1-Pyrroline-5-carboxylate. L-Proline + NADP+ <=> (S)-1-Pyrroline-5-carboxylate + NADPH + H+ (R01251, EC 1.5.1.2). Catalysed by pyrroline-5-carboxylate reductase: proC.
Phosphatidate <=> CDP-diacylglycerol. CTP + Phosphatidate <=> Diphosphate + CDP-diacylglycerol (R01799, EC 2.7.7.41). Catalysed by phosphatidate cytidylyltransferase: cdsA (TPAMA_0602).
Phosphatidate <=> 1-Acyl-sn-glycerol 3-phosphate. Phosphatidate + CoA <=> 1-Acyl-sn-glycerol 3-phosphate + Acyl-CoA (R02241, EC 2.3.1.51). Catalysed by 1-acyl-sn-glycerol-3-phosphate acyltransferase: TPAMA_0361.
ADP <=> ATP. ATP + NDP <=> ADP + Nucleoside triphosphate (R00331, EC 2.7.4.6). Catalysed by nucleoside-diphosphate kinase: ndk (TPAMA_1010).
L-Glutamate 5-semialdehyde <=> L-Glutamyl 5-phosphate. L-Glutamate 5-semialdehyde + Orthophosphate + NADP+ <=> L-Glutamyl 5-phosphate + NADPH + H+ (R03313, EC 1.2.1.41). Catalysed by glutamate-5-semialdehyde dehydrogenase: proA (TPAMA_0350).
sn-Glycerol 3-phosphate <=> Glycerone phosphate. sn-Glycerol 3-phosphate + NAD+ <=> Glycerone phosphate + NADH + H+ (R00842, EC 1.1.1.94). Catalysed by glycerol-3-phosphate dehydrogenase (NAD(P)+): gpsA (TPAMA_1009).
sn-Glycerol 3-phosphate <=> Glycerone phosphate. sn-Glycerol 3-phosphate + NADP+ <=> Glycerone phosphate + NADPH + H+ (R00844, EC 1.1.1.94). Catalysed by glycerol-3-phosphate dehydrogenase (NAD(P)+): gpsA.
D-Ribulose 5-phosphate <=> D-Xylulose 5-phosphate (R01529, EC 5.1.3.1). Catalysed by ribulose-phosphate 3-epimerase: rpe (TPAMA_0945).
D-Fructose 6-phosphate <=> D-Fructose 1,6-bisphosphate. ATP + D-Fructose 6-phosphate <=> ADP + D-Fructose 1,6-bisphosphate (R00756, EC 2.7.1.11). Catalysed by 6-phosphofructokinase 1: pfk (TPAMA_0108).
D-Fructose 1,6-bisphosphate <=> Glycerone phosphate + D-Glyceraldehyde 3-phosphate (R01068, EC 4.1.2.13). Catalysed by fructose-bisphosphate aldolase, class II: fbaB (TPAMA_0662).
D-Glyceraldehyde 3-phosphate <=> Glycerone phosphate (R01015, EC 5.3.1.1). Catalysed by triosephosphate isomerase (TIM): tpiA (TPAMA_0537).
D-Glyceraldehyde 3-phosphate <=> 3-Phospho-D-glyceroyl phosphate. D-Glyceraldehyde 3-phosphate + Orthophosphate + NAD+ <=> 3-Phospho-D-glyceroyl phosphate + NADH + H+ (R01061, EC 1.2.1.12). Catalysed by glyceraldehyde 3-phosphate dehydrogenase (phosphorylating): gap (TPAMA_0844).
D-Glyceraldehyde 3-phosphate + D-Fructose 6-phosphate <=> D-Erythrose 4-phosphate + D-Xylulose 5-phosphate. D-Fructose 6-phosphate + D-Glyceraldehyde 3-phosphate <=> D-Erythrose 4-phosphate + D-Xylulose 5-phosphate (R01067, EC 2.2.1.1). Catalysed by transketolase: tktA (TPAMA_0560).
D-Glyceraldehyde 3-phosphate + Sedoheptulose 7-phosphate <=> D-Xylulose 5-phosphate + D-Ribose 5-phosphate. Sedoheptulose 7-phosphate + D-Glyceraldehyde 3-phosphate <=> D-Ribose 5-phosphate + D-Xylulose 5-phosphate (R01641, EC 2.2.1.1). Catalysed by transketolase: tktA.
D-Ribose 5-phosphate <=> 5-Phospho-alpha-D-ribose 1-diphosphate. ATP + D-Ribose 5-phosphate <=> AMP + 5-Phospho-alpha-D-ribose 1-diphosphate (R01049, EC 2.7.6.1). Catalysed by ribose-phosphate pyrophosphokinase: prs (TPAMA_0294).
D-Ribose 5-phosphate <=> D-Ribulose 5-phosphate (R01056, EC 5.3.1.6). Catalysed by ribose 5-phosphate isomerase A: rpiA (TPAMA_0616).
D-Fructose 6-phosphate <=> D-Fructose 1,6-bisphosphate. Diphosphate + D-Fructose 6-phosphate <=> Orthophosphate + D-Fructose 1,6-bisphosphate (R00764, EC 2.7.1.90). Catalysed by diphosphate-dependent phosphofructokinase: pfp (TPAMA_0542).
D-Glucose 1-phosphate <=> alpha-D-Glucose 6-phosphate (R00959, EC 5.4.2.2). Catalysed by phosphoglucomutase: TPAMA_0642.
alpha-D-Glucose 6-phosphate <=> beta-D-Glucose 6-phosphate (R02739, EC 5.3.1.9). Catalysed by glucose-6-phosphate isomerase: pgi (TPAMA_0475).
beta-D-Glucose 6-phosphate <=> D-Glucono-1,5-lactone 6-phosphate. beta-D-Glucose 6-phosphate + NADP+ <=> D-Glucono-1,5-lactone 6-phosphate + NADPH + H+ (R02736, EC 1.1.1.363, 1.1.1.49). Catalysed by glucose-6-phosphate 1-dehydrogenase: zwf (TPAMA_0478).
D-Glucono-1,5-lactone 6-phosphate <=> 6-Phospho-D-gluconate. D-Glucono-1,5-lactone 6-phosphate + H2O <=> 6-Phospho-D-gluconate (R02035, EC 3.1.1.31). Catalysed by 6-phosphogluconolactonase: TPAMA_0477.
6-Phospho-D-gluconate <=> D-Ribulose 5-phosphate. 6-Phospho-D-gluconate + NADP+ <=> D-Ribulose 5-phosphate + CO2 + NADPH + H+ (R01528, EC 1.1.1.44). Catalysed by 6-phosphogluconate dehydrogenase: gnd (TPAMA_0331).
6-Phospho-D-gluconate <=> D-Ribulose 5-phosphate. 6-Phospho-D-gluconate + NAD+ <=> D-Ribulose 5-phosphate + CO2 + NADH + H+ (R10221, EC 1.1.1.343). Catalysed by 6-phosphogluconate dehydrogenase: gnd.
beta-D-Glucose 6-phosphate <=> D-Glucono-1,5-lactone 6-phosphate. beta-D-Glucose 6-phosphate + NAD+ <=> D-Glucono-1,5-lactone 6-phosphate + NADH + H+ (R10907, EC 1.1.1.363). Catalysed by glucose-6-phosphate 1-dehydrogenase: zwf.
alpha-D-Glucose 6-phosphate <=> beta-D-Fructose 6-phosphate (R02740, EC 5.3.1.9). Catalysed by glucose-6-phosphate isomerase: pgi.
alpha-D-Glucose 6-phosphate <=> D-Fructose 6-phosphate (R13199, EC 5.3.1.9). Catalysed by glucose-6-phosphate isomerase: pgi.
D-Glucose 1-phosphate <=> D-Glucose 6-phosphate (R08639, EC 5.4.2.2). Catalysed by phosphoglucomutase: TPAMA_0642.
D-Glucose 6-phosphate <=> D-Glucose. ATP + D-Glucose <=> ADP + D-Glucose 6-phosphate (R00299, EC 2.7.1.1). Catalysed by hexokinase: TPAMA_0505.
D-Glucose 6-phosphate <=> D-Fructose 6-phosphate (R00771, EC 5.3.1.9). Catalysed by glucose-6-phosphate isomerase: pgi.
Aminofructose 6-phosphate <=> Iminoerythrose 4-phosphate. Aminofructose 6-phosphate + D-Ribose 5-phosphate <=> Iminoerythrose 4-phosphate + Sedoheptulose 7-phosphate (R06590, EC 2.2.1.1). Catalysed by transketolase: tktA.
AMP <=> ADP. ATP + AMP <=> 2 ADP (R00127, EC 2.7.4.3). Catalysed by adenylate kinase: adk (TPAMA_0595).
Xanthosine 5'-phosphate <=> Xanthosine. Xanthosine 5'-phosphate + H2O <=> Xanthosine + Orthophosphate (R02719, EC 3.1.3.5). Catalysed by 5'/3'-nucleotidase: surE (TPAMA_0419); 5'-nucleotidase / UDP-sugar diphosphatase: ushA (TPAMA_0104).
Xanthosine <=> Xanthine. Xanthosine + Orthophosphate <=> Xanthine + alpha-D-Ribose 1-phosphate (R02297, EC 2.4.2.1). Catalysed by purine-nucleoside phosphorylase: deoD (TPAMA_0734).
L-Asparagine <=> L-Aspartate. ATP + L-Aspartate + Ammonia <=> AMP + Diphosphate + L-Asparagine (R00483, EC 6.3.1.1). Catalysed by aspartate--ammonia ligase: asnA (TPAMA_0556).
beta-D-Glucose <=> beta-D-Glucose 6-phosphate. ATP + beta-D-Glucose <=> ADP + beta-D-Glucose 6-phosphate (R01600, EC 2.7.1.1). Catalysed by hexokinase: TPAMA_0505.
Apo-[acyl-carrier protein] <=> Acyl-carrier protein. CoA + Apo-[acyl-carrier protein] <=> Adenosine 3',5'-bisphosphate + Acyl-carrier protein (R01625, EC 2.7.8.7). Catalysed by holo-[acyl-carrier protein] synthase: acpS (TPAMA_0828).
alpha-D-Glucose <=> alpha-D-Glucose 6-phosphate. ATP + alpha-D-Glucose <=> ADP + alpha-D-Glucose 6-phosphate (R01786, EC 2.7.1.1). Catalysed by hexokinase: TPAMA_0505.
D-Fructose <=> D-Fructose 6-phosphate. ATP + D-Fructose <=> ADP + D-Fructose 6-phosphate (R00760, EC 2.7.1.1). Catalysed by hexokinase: TPAMA_0505.

Other genes on the map:
ppdK (TPAMA_0746): pyruvate, phosphate dikinase [K01006; EC 2.7.9.1]

The pathway described above: Biosynthesis of secondary metabolites - Treponema pallidum subsp. pallidum Mexico A
KEGG pathway tpo01110
Class: Pathway map

Related pathways:
Glycolysis / Gluconeogenesis; Citrate cycle (TCA cycle); Pentose phosphate pathway; Purine metabolism; Alanine, aspartate and glutamate metabolism; Glycine, serine and threonine metabolism; Cysteine and methionine metabolism; Lysine biosynthesis; Carbapenem biosynthesis; Phenylalanine, tyrosine and tryptophan biosynthesis; Cyanoamino acid metabolism; Starch and sucrose metabolism; Streptomycin biosynthesis; Glycerophospholipid metabolism; Glyoxylate and dicarboxylate metabolism; Butanoate metabolism; Riboflavin metabolism; Pantothenate and CoA biosynthesis; Terpenoid backbone biosynthesis
